Path2Models BMID000000141718: Pentose and glucuronate interconversions
Organism: Rhizobium meliloti (strain 1021)
19 reactions and 37 genes.
The model assigns no subsystems; reactions are grouped by the KEGG pathway of their KEGG reaction, so a group may be only a fragment of its pathway. Arrows are two-way because the pipeline did not curate directions.

- D-xylulose 5-phosphate(2-) ⇌ D-ribulose 5-phosphate(2-) in the intracellular. D-Ribulose-5-phosphate 3-epimerase (EC 5.1.3.1), encoded by SM_b20195 or SMc00511 or MetaCyc_GJF6_3621_MONOMER or MetaCyc_GJF6_1804_MONOMER.
- H(+) + 3-dehydro-L-gulonate 6-phosphate + ADP ⇌ ATP + 3-dehydro-L-gulonate in the intracellular. ATP:3-dehydro-L-gulonate 6-phosphotransferase (EC 2.7.1.53), encoded by SM_b20497.
- H(+) + D-xylulose 5-phosphate(2-) + ADP ⇌ ATP + D-Xylulose in the intracellular. ATP:D-xylulose 5-phosphotransferase (EC 2.7.1.17), encoded by SMc03164.
- H(+) + NADH(2-) + D-Xylulose ⇌ xylitol + NAD(+) in the intracellular. Xylitol:NAD+ 2-oxidoreductase (D-xylulose-forming) (EC 1.1.1.9), encoded by SMc01992.
- H2O + UDP-D-glucose(2-) + 2 NAD(+) ⇌ 3 H(+) + 2 NADH(2-) + UDP-alpha-D-glucuronate(3-) in the intracellular. UDP-glucose:NAD+ 6-oxidoreductase (EC 1.1.1.22), encoded by SMc02641 or MetaCyc_GJF6_1107_MONOMER.
- H(+) + NADH(2-) + D-fructuronate ⇌ D-mannonate + NAD(+) in the intracellular. D-Mannonate:NAD+ 5-oxidoreductase (EC 1.1.1.57), encoded by SM_b20749.
- H2O + 2-dehydro-3-deoxy-D-gluconate ⇌ D-mannonate in the intracellular. D-mannonate hydro-lyase (EC 4.2.1.8), encoded by SM_b20446 or MetaCyc_GJF6_3862_MONOMER.
- H(+) + NADH(2-) + 3-deoxy-D-glycero-hexo-2,5-diulosonate ⇌ 2-dehydro-3-deoxy-D-gluconate + NAD(+) in the intracellular. 2-Dehydro-3-deoxy-D-gluconate:NAD+ 5-oxidoreductase (EC 1.1.1.125, 1.1.1.127), encoded by SM_b21348 or MetaCyc_GJF6_4357_MONOMER.
- H2O + 2-dehydro-3-deoxy-D-gluconate ⇌ D-altronate in the intracellular. D-altronate hydro-lyase (2-dehydro-3-deoxy-D-gluconate-forming) (EC 4.2.1.7), encoded by SMc02776 or MetaCyc_GJF6_18_MONOMER.
- D-xylose ⇌ D-Xylulose in the intracellular. D-xylose aldose-ketose-isomerase (EC 5.3.1.5), encoded by SMc03163.
- H(+) + L-xylulose 5-phosphate(2-) + ADP ⇌ ATP + L-Xylulose in the intracellular. ATP:L-xylulose 5-phosphotransferase (EC 2.7.1.53), encoded by SM_b20497.
- L-lyxopyranose ⇌ L-Xylulose in the intracellular. L-lyxose aldose-ketose-isomerase (EC 5.3.1.-), encoded by SMc02321.
- H(+) + diphosphate(3-) + UDP-D-glucose(2-) ⇌ H(+) + UTP (3-) + alpha-D-glucose 1-phosphate(2-) in the intracellular. UTP:alpha-D-glucose-1-phosphate uridylyltransferase (EC 2.7.7.9), encoded by SM_b20960 or SMc04023 or MetaCyc_GJF6_4518_MONOMER or MetaCyc_GJF6_2874_MONOMER.
- D-glucopyranuronate ⇌ D-fructuronate in the intracellular. D-glucuronate aldose-ketose-isomerase (EC 5.3.1.12), encoded by SM_b21354.
- D-Tagaturonate ⇌ alpha-D-galacturonate in the intracellular. D-Galacturonate aldose-ketose-isomerase (EC 5.3.1.12), encoded by SM_b21354.
- 5-dehydro-4-deoxy-D-glucuronate ⇌ 3-deoxy-D-glycero-hexo-2,5-diulosonate in the intracellular. 5-Dehydro-4-deoxy-D-glucuronate ketol-isomerase (EC 5.3.1.17), encoded by SM_b21349 or SMa0214 or MetaCyc_GJF6_5121_MONOMER or MetaCyc_GJF6_4358_MONOMER.
- H2O + NADP(+) + 2,5-dioxopentanoate ⇌ 2 H(+) + 2-oxoglutarate + NADPH in the intracellular. 2,5-dioxopentanoate:NADP+ 5-oxidoreductase (EC 1.2.1.-, 1.2.1.26, 1.2.1.3), encoded by SM_b20891 or SM_b21301 or SMa0796 or SMa1844 or SMa2213 or SMc01971 or SMc02689 or SMc04385 or MetaCyc_GJF6_3798_MONOMER.
- D-xylulose 5-phosphate(2-) ⇌ L-ribulose 5-phosphate(2-) in the intracellular. L-ribulose-5-phosphate 4-epimerase (EC 5.1.3.4), no gene assigned.
- 4-(4-deoxy-alpha-D-gluc-4-enuronosyl)-D-galacturonate + Pectate ⇌ Pectate in the intracellular. (1->4)-alpha-D-galacturonan reducing-end-disaccharide-lyase (EC 4.2.2.2, 4.2.2.9), encoded by SM_b21239.

Genes: SM_b20195, SMc00511, MetaCyc_GJF6_3621_MONOMER, MetaCyc_GJF6_1804_MONOMER, SM_b20497, SMc03164, SMc02321, SMc01992, SMc03163, SM_b20960, SMc04023, MetaCyc_GJF6_4518_MONOMER, MetaCyc_GJF6_2874_MONOMER, SMc02641, MetaCyc_GJF6_1107_MONOMER, SM_b21354, SM_b20749, SM_b20446, MetaCyc_GJF6_3862_MONOMER, SMc02776, MetaCyc_GJF6_18_MONOMER, SM_b21239, SM_b21349, SMa0214, MetaCyc_GJF6_5121_MONOMER, MetaCyc_GJF6_4358_MONOMER, SM_b21348, MetaCyc_GJF6_4357_MONOMER, SM_b20891, SM_b21301, SMa0796, SMa1844, SMa2213, SMc01971, SMc02689, SMc04385, MetaCyc_GJF6_3798_MONOMER